superpathway of chorismate metabolism in Fructilactobacillus fructivorans
Subsystem of Lactobacillus fructivorans KCTC 3543 (Tjmoutinho/Lactobacillus), a genome-scale metabolic model of Fructilactobacillus fructivorans. It holds 3 reactions and 1 gene.
The model file names no subsystems; reactions are grouped by the subsystem or pathway that their identifiers have in BiGG, VMH, KEGG or MetaCyc, so a group may be only a fragment of its pathway.

1. GTP 7,8-8,9-dihydrolase (rxn00299_c), EC 3.5.4.16
   H2O + GTP => Formate + H+ + 7,8-Dihydroneopterin 3'-triphosphate  (cytosol)
   Genes: 941770_._3_._peg_._463

2. 1,4-dihydroxy-2-naphthoate octaprenyltransferase (rxn08333_c), EC 2.5.1.74
   1-4-Dihydroxy-2-naphthoate + Farnesylfarnesylgeraniol => CO2 + PPi + 2-Demethylmenaquinol 8  (cytosol)

3. S-adenosylmethione:2-demthylmenaquinole methyltransferase (menaquinone 8) (rxn08130_c), EC 2.1.1.163
   S-Adenosyl-L-methionine + 2-Demethylmenaquinol 8 => S-Adenosyl-homocysteine + H+ + Menaquinol 8  (cytosol)